2015_07_24_model (marichards/methanococcus): Teichoic and Lipoteichoic Acids Biosynthesis
Organism: an organism or community that the file does not name
10 reactions and 1 gene.

reaction | equation | compartment | EC | gene rule | PMID
rxn10308_c0: myristoyl-lipoteichoic acid synthesis (n=24), linked, N-acetylglucosamine substituted | Myristoyllipoteichoic_acid_n=24__linked__unsubstituted + 24 UDP-N-acetylglucosamine <=> 24 UDP + Myristoyllipoteichoic_acid_n=24__linked__N-acetyl-D-glucosamine | cytosol | 2.7.8.- | mmp1423 | -
rxn10311_c0: anteisoheptadecanoyl-lipoteichoic acid synthesis (n=24), linked, N-acetylglucosamine substituted | 24 UDP-N-acetylglucosamine + Anteisoheptadecanoyllipoteichoic_acid_n=24__linked__unsubstituted <=> 24 UDP + Anteisoheptadecanoyllipoteichoic_acid_n=24__linked__N-acetyl-D-glucosamine | cytosol | 2.7.8.- | mmp1423 | -
rxn10315_c0: isohexadecanoyl-lipoteichoic acid synthesis (n=24), linked, N-acetylglucosamine substituted | 24 UDP-N-acetylglucosamine + Isohexadecanoyllipoteichoic_acid_n=24__linked__unsubstituted <=> 24 UDP + Isohexadecanoyllipoteichoic_acid_n=24__linked__N-acetyl-D-glucosamine | cytosol | 2.7.8.- | mmp1423 | -
rxn10309_c0: stearoyl-lipoteichoic acid synthesis (n=24), linked, N-acetylglucosamine substituted | 24 UDP-N-acetylglucosamine + Stearoyllipoteichoic_acid_n=24__linked__unsubstituted <=> 24 UDP + Stearoyllipoteichoic_acid_n=24__linked__N-acetyl-D-glucosamine | cytosol | 2.7.8.- | mmp1423 | -
rxn10307_c0: palmitoyl-lipoteichoic acid synthesis (n=24), linked, N-acetylglucosamine substituted | 24 UDP-N-acetylglucosamine + Palmitoyllipoteichoic_acid_n=24__linked__unsubstituted <=> 24 UDP + Palmitoyllipoteichoic_acid_n=24__linked__N-acetyl-D-glucosamine | cytosol | 2.7.8.- | mmp1423 | -
rxn10312_c0: isotetradecanoyl-lipoteichoic acid synthesis (n=24), linked, N-acetylglucosamine substituted | 24 UDP-N-acetylglucosamine + Isotetradecanoyllipoteichoic_acid_n=24__linked__unsubstituted <=> 24 UDP + Isotetradecanoyllipoteichoic_acid_n=24__linked__N-acetyl-D-glucosamine | cytosol | 2.7.8.- | mmp1423 | -
rxn10310_c0: isoheptadecanoyl-lipoteichoic acid synthesis (n=24), linked, N-acetylglucosamine substituted | 24 UDP-N-acetylglucosamine + Isoheptadecanoyllipoteichoic_acid_n=24__linked__unsubstituted <=> 24 UDP + Isoheptadecanoyllipoteichoic_acid_n=24__linked__N-acetyl-D-glucosamine | cytosol | 2.7.8.- | mmp1423 | -
rxn10314_c0: anteisopentadecanoyl-lipoteichoic acid synthesis (n=24), linked, N-acetylglucosamine substituted | 24 UDP-N-acetylglucosamine + Anteisopentadecanoyllipoteichoic_acid_n=24__linked__unsubstituted <=> 24 UDP + Anteisopentadecanoyllipoteichoic_acid_n=24__linked__N-acetyl-D-glucosamine | cytosol | 2.7.8.- | mmp1423 | -
rxn08040_c0: UDP-N-acetylglucosamine:undecaprenylphosphate N-acetylglucosamine -1-phosphate transferase | UDP-N-acetylglucosamine + Undecaprenylphosphate <=> UMP + Undecaprenyl_diphospho_N-acetyl-glucosamine | cytosol | 2.7.8.33 | mmp1423 | -
rxn10313_c0: isopentadecanoyl-lipoteichoic acid synthesis (n=24), linked, N-acetylglucosamine substituted | 24 UDP-N-acetylglucosamine + Isopentadecanoyllipoteichoic_acid_n=24__linked__unsubstituted <=> 24 UDP + Isopentadecanoyllipoteichoic_acid_n=24__linked__N-acetyl-D-glucosamine | cytosol | 2.7.8.- | mmp1423 | -